protein-small-molecule-reaction in an organism or community that the file does not name
Subsystem of iSMUL-20150609-smul33 (euba/BacArena), a genome-scale metabolic model of an organism or community that the file does not name. It holds 42 reactions and 12 genes.

- H2O + glycyl-L-asparagine → L-asparagine + glycine in the cytosol. cytosol nonspecific dipeptidase EC-3.4.13.18, encoded by SMUL_1924.
- H2O + glycyl-L-aspartate → glycine + L-aspartate in the cytosol. cytosol nonspecific dipeptidase EC-3.4.13.18, encoded by SMUL_1924.
- a dodecanoyl-[acp] + malonyl-CoA + H+ → CO2 + a 3-oxo-myristoyl-[acp] + CoA in the cytosol. beta-ketoacyl synthase domain-containing protein [EC-2.3.1.86, EC-2.3.1.85, EC-2.3.1.41], encoded by SMUL_2935 or SMUL_2936 or SMUL_2526 or SMUL_0308.
- NAD+ + an acyl-[acyl-carrier protein] → H+ + NADH + a trans-2-enoyl-[acyl-carrier protein] in the cytosol. enoyl-[acyl-carrier-protein] reductase (NADH) EC-1.3.1.9, encoded by SMUL_0580.
- H2O + L-alanyl-L-histidine → L-histidine + L-alanine in the cytosol. cytosol nonspecific dipeptidase EC-3.4.13.18, encoded by SMUL_1924.
- H2O + L-alanyl-L-glutamine → L-glutamine + L-alanine in the cytosol. cytosol nonspecific dipeptidase EC-3.4.13.18, encoded by SMUL_1924.
- H2O + glycyl-L-glutamine → glycine + L-glutamine in the cytosol. cytosol nonspecific dipeptidase EC-3.4.13.18, encoded by SMUL_1924.
- a decanoyl-[acp] + H+ + malonyl-CoA → CO2 + CoA + a 3-oxo-dodecanoyl-[acp] in the cytosol. beta-ketoacyl synthase domain-containing protein [EC-2.3.1.86, EC-2.3.1.85, EC-2.3.1.41], encoded by SMUL_2935 or SMUL_2936 or SMUL_2526 or SMUL_0308.
- an acyl-[acyl-carrier protein] + H+ + a malonyl-[acp] → CO2 + a holo-[acyl-carrier protein] + a 3-oxoacyl-[acp] in the cytosol. beta-ketoacyl-[acyl-carrier-protein] synthase I EC-2.3.1.41, encoded by SMUL_2935 or SMUL_2936 or SMUL_2526 or SMUL_0308.
- a holo-[acyl-carrier protein] + palmitate + ATP → a palmitoyl-[acp] + AMP + diphosphate in the cytosol. Long-chain-fatty-acid-[acyl-carrier-protein] ligase EC-6.2.1.20, no gene assigned.
- a palmitoyl-[acp] + 1-palmitoylglycerol 3-phosphate → a holo-[acyl-carrier protein] + dipalmitoyl phosphatidate in the cytosol. 1-acylglycerol-3-phosphate O-acyltransferase EC-2.3.1.51, no gene assigned.
- ATP + a holo-[acyl-carrier protein] + myristate → AMP + diphosphate + a myristoyl-[acp] in the cytosol. Long-chain-fatty-acid-[acyl-carrier-protein] ligase EC-6.2.1.20, no gene assigned.
- ATP + stearate + a holo-[acyl-carrier protein] → AMP + a 2,3,4-saturated fatty acyl-[acp] + diphosphate in the cytosol. Long-chain-fatty-acid-[acyl-carrier-protein] ligase EC-6.2.1.20, encoded by SMUL_2340.
- ATP + palmitate + a holo-[acyl-carrier protein] → AMP + a 2,3,4-saturated fatty acyl-[acp] + diphosphate in the cytosol. Long-chain-fatty-acid-[acyl-carrier-protein] ligase EC-6.2.1.20, encoded by SMUL_2340.
- ATP + a holo-[acyl-carrier protein] + myristate → AMP + diphosphate + a 2,3,4-saturated fatty acyl-[acp] in the cytosol. Long-chain-fatty-acid-[acyl-carrier-protein] ligase EC-6.2.1.20, encoded by SMUL_2340.
- octanoate + ATP + a holo-[acyl-carrier protein] → diphosphate + a 2,3,4-saturated fatty acyl-[acp] + AMP in the cytosol. Long-chain-fatty-acid-[acyl-carrier-protein] ligase EC-6.2.1.20, encoded by SMUL_2340.
- ATP + decanoate + a holo-[acyl-carrier protein] → AMP + a 2,3,4-saturated fatty acyl-[acp] + diphosphate in the cytosol. Long-chain-fatty-acid-[acyl-carrier-protein] ligase EC-6.2.1.20, encoded by SMUL_2340.
- ATP + laurate + a holo-[acyl-carrier protein] → AMP + a 2,3,4-saturated fatty acyl-[acp] + diphosphate in the cytosol. Long-chain-fatty-acid-[acyl-carrier-protein] ligase EC-6.2.1.20, encoded by SMUL_2340.
- ATP + a holo-[acyl-carrier protein] + n-butanoate → AMP + diphosphate + a 2,3,4-saturated fatty acyl-[acp] in the cytosol. Long-chain-fatty-acid-[acyl-carrier-protein] ligase EC-6.2.1.20, encoded by SMUL_2340.
- ATP + pristanate + a holo-[acyl-carrier protein] → AMP + a 2,3,4-saturated fatty acyl-[acp] + diphosphate in the cytosol. Long-chain-fatty-acid-[acyl-carrier-protein] ligase EC-6.2.1.20, encoded by SMUL_2340.
- ATP + α-linolenate + a holo-[acyl-carrier protein] → AMP + a 2,3,4-saturated fatty acyl-[acp] + diphosphate in the cytosol. Long-chain-fatty-acid-[acyl-carrier-protein] ligase EC-6.2.1.20, encoded by SMUL_2340.
- ATP + eicosapentaenoate + a holo-[acyl-carrier protein] → AMP + diphosphate + a 2,3,4-saturated fatty acyl-[acp] in the cytosol. Long-chain-fatty-acid-[acyl-carrier-protein] ligase EC-6.2.1.20, encoded by SMUL_2340.
- linoleate + ATP + a holo-[acyl-carrier protein] → AMP + a 2,3,4-saturated fatty acyl-[acp] + diphosphate in the cytosol. Long-chain-fatty-acid-[acyl-carrier-protein] ligase EC-6.2.1.20, encoded by SMUL_2340.
- ATP + oleate + a holo-[acyl-carrier protein] → AMP + a 2,3,4-saturated fatty acyl-[acp] + diphosphate in the cytosol. Long-chain-fatty-acid-[acyl-carrier-protein] ligase EC-6.2.1.20, encoded by SMUL_2340.
- (15Z)-tetracosenoate + ATP + a holo-[acyl-carrier protein] → AMP + diphosphate + a 2,3,4-saturated fatty acyl-[acp] in the cytosol. Long-chain-fatty-acid-[acyl-carrier-protein] ligase EC-6.2.1.20, encoded by SMUL_2340.
- ATP + phytenate + a holo-[acyl-carrier protein] → AMP + a 2,3,4-saturated fatty acyl-[acp] + diphosphate in the cytosol. Long-chain-fatty-acid-[acyl-carrier-protein] ligase EC-6.2.1.20, encoded by SMUL_2340.
- ATP + (2-trans-6-trans)-farnesoate + a holo-[acyl-carrier protein] → AMP + a 2,3,4-saturated fatty acyl-[acp] + diphosphate in the cytosol. Long-chain-fatty-acid-[acyl-carrier-protein] ligase EC-6.2.1.20, encoded by SMUL_2340.
- malonyl-CoA + a butyryl-[acp] + H+ → CO2 + CoA + a 3-oxo-hexanoyl-[acp] in the cytosol. beta-ketoacyl synthase domain-containing protein [EC-2.3.1.86, EC-2.3.1.85, EC-2.3.1.41], encoded by SMUL_2935 or SMUL_2936 or SMUL_2526 or SMUL_0308.
- H2O + glycyl-L-proline → glycine + L-proline in the cytosol. cytosol nonspecific dipeptidase EC-3.4.13.18, encoded by SMUL_1924.
- H2O + L-alanyl-L-leucine → L-leucine + L-alanine in the cytosol. cytosol nonspecific dipeptidase EC-3.4.13.18, encoded by SMUL_1924.
- H2O + glycyl-L-glutamate → glycine + L-glutamate in the cytosol. cytosol nonspecific dipeptidase EC-3.4.13.18, encoded by SMUL_1924.
- H2O + L-alanyl-L-aspartate → L-aspartate + L-alanine in the cytosol. cytosol nonspecific dipeptidase EC-3.4.13.18, encoded by SMUL_1924.
- H2O + L-methionyl-L-alanine dipeptide → L-methionine + L-alanine in the cytosol. cytosol nonspecific dipeptidase EC-3.4.13.18, encoded by SMUL_1924.
- a hexanoyl-[acyl-carrier-protein] + malonyl-CoA + H+ → CO2 + a 3-oxo-octanoyl-[acp] + CoA in the cytosol. beta-ketoacyl synthase domain-containing protein [EC-2.3.1.86, EC-2.3.1.85, EC-2.3.1.41], encoded by SMUL_2935 or SMUL_2936 or SMUL_2526 or SMUL_0308.
- an octanoyl-[acp] + malonyl-CoA + H+ → CO2 + CoA + a 3-oxo-decanoyl-[acp] in the cytosol. beta-ketoacyl synthase domain-containing protein [EC-2.3.1.86, EC-2.3.1.85, EC-2.3.1.41], encoded by SMUL_2935 or SMUL_2936 or SMUL_2526 or SMUL_0308.
- glycyl-L-methionine + H2O → glycine + L-methionine in the cytosol. cytosol nonspecific dipeptidase EC-3.4.13.18, encoded by SMUL_1924.
- H2O + L-alanyl-glycine → glycine + L-alanine in the cytosol. cytosol nonspecific dipeptidase EC-3.4.13.18, encoded by SMUL_1924.
- H2O + L-alanyl-L-threonine → L-threonine + L-alanine in the cytosol. cytosol nonspecific dipeptidase EC-3.4.13.18, encoded by SMUL_1924.
- 2 a reduced c-type cytochrome + hydrogen peroxide + 2 H+ → 2 H2O + 2 an oxidized c-type cytochrome in the cytosol. cytochrome-c peroxidase EC-1.11.1.5, encoded by SMUL_0575.
- 2 an oxidized c-type cytochrome + H2O + N2 → nitrous oxide + 2 H+ + 2 a reduced c-type cytochrome in the cytosol. nitrous-oxide reductase EC-1.7.2.4, encoded by SMUL_2124.
- H+ + a reduced ferredoxin + NADP+ → NADPH + an oxidized ferredoxin in the cytosol. ferredoxin-NADP+ reductase EC-1.18.1.2, encoded by SMUL_0948.
- indole-3-pyruvate + an oxidized ferredoxin + CoA → CO2 + a reduced ferredoxin + S-2-(indol-3 yl)acetyl-CoA + H+ in the cytosol. indolepyruvate ferredoxin oxidoreductase EC-1.2.7.8, encoded by SMUL_1376 and SMUL_1377.